Peptidoglycan biosynthesis in Veillonella atypica
Subsystem of Veillonella_atypica (ChildrenGutMicrobialGEMs), a genome-scale metabolic model of Veillonella atypica. It holds 5 reactions.

reaction | equation | compartment | EC | gene rule | PMID
rxn03901: Undecaprenyl-diphosphate phosphohydrolase | H2O + Bactoprenyl diphosphate → H+ + Phosphate + Undecaprenylphosphate | cytosol | 3.6.1.27 | - | -
rxn03904: UDPMurAc(oyl-L-Ala-D-gamma-Glu-L-Lys-D-Ala-D-Ala):undecaprenyl- | UDP-N-acetylmuramoyl-L-alanyl-D-glutamyl-6-carboxy-L-lysyl-D-alanyl- D-alanine + Undecaprenylphosphate ⇌ UMP + Undecaprenyl-diphospho-N-acetylmuramoyl-L-alanyl-D-glutamyl-meso-2-6-diaminopimeloyl-D-alanyl-D-alanine | cytosol | 2.7.8.13 | - | -
rxn03903: UDPMurAc(oyl-L-Ala-D-gamma-Glu-L-Lys-D-Ala-D-Ala):undecaprenyl- | Undecaprenylphosphate + UDPMurAc(oyl-L-Ala-D-gamma-Glu-L-Lys-D-Ala-D-Ala) ⇌ UMP + MurAc(oyl-L-Ala-D-gamma-Glu-L-Lys-D-Ala-D-Ala)-diphospho- undecaprenol | cytosol | 2.7.8.13 | - | -
rxn03933: UDP-N-acetylglucosamine-N-acetylmuramyl-(pentapeptide)pyrophosphoryl-undecaprenol N-acetylglucosamine transferase | UDP-N-acetylglucosamine + MurAc(oyl-L-Ala-D-gamma-Glu-L-Lys-D-Ala-D-Ala)-diphospho- undecaprenol ⇌ UDP + Undecaprenyl-diphospho-N-acetylmuramoyl-(N-acetylglucosamine)-L-alanyl-gamma-D-glutamyl-L-lysyl-D-alanyl-D-alanine | cytosol | 2.4.1.227 | - | -
rxn03408: UDP-N-acetylglucosamine-N-acetylmuramyl-(pentapeptide)pyrophosphoryl-undecaprenol N-acetylglucosamine transferase | UDP-N-acetylglucosamine + Undecaprenyl-diphospho-N-acetylmuramoyl-L-alanyl-D-glutamyl-meso-2-6-diaminopimeloyl-D-alanyl-D-alanine ⇌ UDP + Undecaprenyl-diphospho-N-acetylmuramoyl--N-acetylglucosamine-L-ala-D-glu-meso-2-6-diaminopimeloyl-D-ala-D-ala | cytosol | 2.4.1.227 | - | -